Organism: Escherichia coli
Category: Metabolite Pathway / Metabolic

Description
Phospholipids are membrane components in E. coli. The major phospholipids of E. coli are phosphatidylethanolamine, phosphatidylglycerol, and cardiolipin. All phospholipids contain sn-glycerol-3-phosphate esterified with fatty acids at the sn-1 and sn-2 positions. The reaction starts from a glycerone phosphate (dihydroxyacetone phosphate) produced in glycolysis. The glycerone phosphate is transformed into an sn-glycerol 3-phosphate (glycerol 3 phosphate) by NADPH-driven glycerol-3-phosphate dehydrogenase. sn-Glycerol 3-phosphate is transformed to a 1-acyl-sn-glycerol 3-phosphate (lysophosphatidic acid). This can be achieved by an sn-glycerol-3-phosphate acyltransferase that interacts either with a long-chain acyl-CoA or with an acyl-[acp]. The 1-acyl-sn-glycerol 3-phosphate is transformed into a 1,2-diacyl-sn-glycerol 3-phosphate (phosphatidic acid) through a 1-acylglycerol-3-phosphate O-acyltransferase. This compound is then converted into a CPD-diacylglycerol through a CTP phosphatidate cytididyltransferase. CPD-diacylglycerol can be transformed either into an L-1-phosphatidylserine or an L-1-phosphatidylglycerol-phosphate through a phosphatidylserine synthase or a phosphatidylglycerophosphate synthase, respectively. The L-1-phosphatidylserine transforms into L-1-phosphatidylethanolamine through a phosphatidylserine decarboxylase. On the other hand, L-1-phosphatidylglycerol-phosphate gets transformed into an L-1-phosphatidyl-glycerol through a phosphatidylglycerophosphatase. These 2 products combine to produce a cardiolipin and an ethanolamine. The L-1 phosphatidyl-glycerol can also interact with cardiolipin synthase resulting in a glycerol and a cardiolipin.

Proteins
1-acyl-sn-glycerol-3-phosphate acyltransferase (plsC, P26647); Glycerol-3-phosphate dehydrogenase [NAD(P)+] (gpsA, P0A6S7); Phosphatidylglycerophosphatase A (pgpA, P18200); CDP-diacylglycerol--serine O-phosphatidyltransferase (pssA, P23830); Acyl carrier protein (acpP, P0A6A8); Glycerol-3-phosphate acyltransferase (plsB, P0A7A7); CDP-diacylglycerol--glycerol-3-phosphate 3-phosphatidyltransferase (pgsA, P0ABF8); cardiolipin synthase c (clsC, P75919); Phosphatidate cytidylyltransferase (cdsA, P0ABG1); Phosphatidylserine decarboxylase proenzyme (psd, P0A8K1); Phosphatidylglycerophosphatase B (pgpB, P0A924)

Metabolites
CDP-DG(19:1(9Z)/18:1(9Z)); CL(16:1(9Z)/16:1(9Z)/17:0cycw7c/15:0cyclo); Carbon dioxide; Coenzyme A; Cytidine monophosphate; Cytidine triphosphate; DG(19:1(9Z)/18:1(9Z)/0:0); Dihydroxyacetone phosphate; Ethanolamine; Glycerol 3-phosphate; Hydrogen Ion; L-Serine; LPA(18:1(9Z)/0:0); NADP; NADPH; Octadecenoyl-CoA (N-C18:1CoA); PE(15:0/17:0cycw7c); PG(16:1(9Z)/16:1(9Z)); PGP(16:1(9Z)/16:1(9Z)); PGP(18:1(9Z)/18:1(9Z)); PS(17:0/16:0); PS(19:iso/18:1(9Z)); Phosphate; Pyrophosphate; Stearoyl-CoA; Water

Steps
1. Dihydroxyacetone phosphate + Hydrogen Ion + NADPH => NADP + Glycerol 3-phosphate; enzyme: glycerol-3-phosphate dehydrogenase (aerobic) (gpsA); EC 1.1.1.94
2. Acyl carrier protein (acpP) + Glycerol 3-phosphate => Acyl carrier protein (acpP) + LPA(18:1(9Z)/0:0); enzyme: Glycerol-3-phosphate acyltransferase (plsB)
3. LPA(18:1(9Z)/0:0) + Stearoyl-CoA => Coenzyme A + DG(19:1(9Z)/18:1(9Z)/0:0); enzyme: 1-acyl-sn-glycerol-3-phosphate acyltransferase (plsC)
4. Cytidine triphosphate + Hydrogen Ion + DG(19:1(9Z)/18:1(9Z)/0:0) => CDP-DG(19:1(9Z)/18:1(9Z)) + Pyrophosphate; enzyme: Phosphatidate cytidylyltransferase (cdsA)
5. CDP-DG(19:1(9Z)/18:1(9Z)) + Glycerol 3-phosphate => Cytidine monophosphate + Hydrogen Ion + PGP(18:1(9Z)/18:1(9Z)); enzyme: CDP-diacylglycerol--glycerol-3-phosphate 3-phosphatidyltransferase (pgsA)
6. CDP-DG(19:1(9Z)/18:1(9Z)) + L-Serine => Cytidine monophosphate + Hydrogen Ion + PS(19:iso/18:1(9Z)); enzyme: CDP-diacylglycerol--serine O-phosphatidyltransferase (pssA)
7. Acyl carrier protein (acpP) + LPA(18:1(9Z)/0:0) => Acyl carrier protein (acpP) + DG(19:1(9Z)/18:1(9Z)/0:0); enzyme: 1-acyl-sn-glycerol-3-phosphate acyltransferase (plsC)
8. Octadecenoyl-CoA (N-C18:1CoA) + Glycerol 3-phosphate => Coenzyme A + LPA(18:1(9Z)/0:0); enzyme: Glycerol-3-phosphate acyltransferase (plsB)
9. Hydrogen Ion + PS(17:0/16:0) => PE(15:0/17:0cycw7c) + Carbon dioxide; enzyme: Phosphatidylserine decarboxylase proenzyme (psd)
10. PGP(16:1(9Z)/16:1(9Z)) + Water => PG(16:1(9Z)/16:1(9Z)) + Phosphate; enzyme: phosphatidylglycerophosphatase (pgpB, pgpA)
11. PE(15:0/17:0cycw7c) + PG(16:1(9Z)/16:1(9Z)) => Ethanolamine + CL(16:1(9Z)/16:1(9Z)/17:0cycw7c/15:0cyclo); enzyme: cardiolipin synthase c (clsC)

Linked pathways
glycolysis and pyruvate dehydrogenase (SMP00807)

References
PMID 26443744, PMID 8041620, PMID 9278503, PMID 16738553, PMID 10074094, PMID 6251087, PMID 6997313, PMID 1557036, PMID 2995358, PMID 2002065, PMID 9205837, PMID 3042771, PMID 7610040, PMID 3003065, PMID 8195097, PMID 9097040, PMID 2846511, PMID 8940025

Pathway: Phospholipid Biosynthesis CL(16:1(9Z)/16:1(9Z)/17:0cycw7/15:0cycw5) (SMP0001551, PW001536)